Model Exported from COBRA Toolbox (emilpaulitz/PCM): MetaCyc:sucrose biosynthesis II
Organism: an organism or community that the file does not name
6 reactions and 3 genes.

- alpha-D-Glucose 6-phosphate ⇌ D-Fructose 6-phosphate in the chloroplast. alpha-D-Glucose 6-phosphate ketol-isomerase (EC 5.3.1.9), encoded by ATJea_4G31440.
- UDP-Glucose + D-Fructose 6-phosphate → Uridine diphosphate + H+, proton + Sucrose 6'-phosphate in the chloroplast. UDP-glucose:D-fructose-6-phosphate 2-alpha-D-glucosyltransferase (EC 2.4.1.14), no gene assigned. Evidence and GPR from Uniprot or BRENDA
- 2 H+, proton + Glucose 1-phosphate ⇌ D-Glucose 6-phosphate in the chloroplast. alpha-D-glucose 1,6-phosphomutase (EC 5.4.2.2), encoded by ATJea_5G50700.
- Uridine triphosphate + H+, proton + Glucose 1-phosphate ⇌ Diphosphate, Pyrophosphate + UDP-Glucose in the chloroplast. UDPG pyrophosphorylase (EC 2.7.7.9), encoded by ATJea_3G51440.
- H2O, water + Sucrose 6'-phosphate → Orthophosphate + 2 H+, proton + Sucrose in the chloroplast. sucrose-6F-phosphate phosphohydrolase (EC 3.1.3.24), no gene assigned. Evidence and GPR from Uniprot or BRENDA
- beta-D-glucose 6-phosphate ⇌ Glucose 1-phosphate in the chloroplast. Phosphoglucomutase (EC 5.4.2.2), encoded by ATJea_5G50700.

Genes: ATJea_4G31440, ATJea_5G50700, ATJea_3G51440